One subsystem of 459 (emmaatlls/git_repository_emma), a genome-scale metabolic model of an organism or community that the file does not name: 5 reactions and 2 genes.
The model file names no subsystems; reactions are grouped by the subsystem or pathway that their identifiers have in BiGG, VMH, KEGG or MetaCyc, so a group may be only a fragment of its pathway.

- ATP + Coenzyme A + Hexadecanoate (n-C16:0) → AMP + Palmitoyl-CoA (n-C16:0CoA) + Diphosphate in the cytosol. Fatty acid  CoA ligase  hexadecanoate (EC 6.2.1.3), encoded by FOINLA_03483 or FOINLA_07297.
- ATP + Coenzyme A + Hexadecenoate (n-C16:1) → AMP + Hexadecenoyl-CoA (n-C16:1CoA) + Diphosphate in the cytosol. Fatty acid  CoA ligase  hexadecenoate, encoded by FOINLA_03483 or FOINLA_07297.
- ATP + Coenzyme A + Octadecenoate (n-C18:1) → AMP + Octadecenoyl-CoA (n-C18:1CoA) + Diphosphate in the cytosol. Fatty acid  CoA ligase  octadecenoate, encoded by FOINLA_03483 or FOINLA_07297.
- ATP + Coenzyme A + Vaccenic acid → AMP + Diphosphate + Vaccenyl coenzyme A in the cytosol. Fatty-acid--CoA ligase, no gene assigned.
- ATP + Coenzyme A + Linoleic acid (all cis C18:2) n-6 → AMP + Linoleic coenzyme A + Diphosphate in the cytosol. Linoleic acid:CoA ligase (AMP-forming) (EC 6.2.1.3), no gene assigned.

Subsystem: Fatty acid activation